Vitamin B6 metabolism in Listeria monocytogenes
Subsystem of Listeria_monocytogenes_SLCC_2378 (opencobra/cobratoolbox), a genome-scale metabolic model of Listeria monocytogenes. It holds 4 reactions and 5 genes.

1. Erythrose 4-phosphate dehydrogenase, EC 1.2.1.72
   H2O + NAD+ + D-Erythrose 4-phosphate <=> 2 H+ + NADH + 4-Phospho-D-erythronate  (cytosol)
   Genes: 879088.6.peg.2467

2. Pyridoxine biosynthesis glutamine amidotransferase
   L-glutamine + Glyceraldehyde 3-phosphate + D-ribulose 5-phosphate(2-) => 3 H2O + H+ + phosphate + L-glutamate(1-) + Pyridoxal 5'-phosphate  (cytosol)
   Genes: 879088.6.peg.2130 or 879088.6.peg.2131

3. O-Phospho-4-hydroxy-L-threonine:2-oxoglutarate aminotransferase, EC 2.6.1.52
   L-glutamate(1-) + 2-Oxo-3-hydroxy-4-phosphobutanoate <=> O-Phospho-4-hydroxy-L-threonine + 2-Oxoglutarate  (cytosol)
   Genes: 879088.6.peg.2852

4. 4-Hydroxy-L-threonine synthase, EC 4.2.3, 4.2.3.1
   H2O + O-Phospho-4-hydroxy-L-threonine => 4-Hydroxy-L-threonine + phosphate  (cytosol)
   Genes: 879088.6.peg.2555

Genes: 879088.6.peg.2555, 879088.6.peg.2467, 879088.6.peg.2852, 879088.6.peg.2130, 879088.6.peg.2131